SRR9219846.asm1 (Gibbons-Lab/2021_microbiome_course_data): Transport, Inner Membrane (part 2 of 3)
Organism: an organism or community that the file does not name
409 reactions and 331 genes.
The model file names no subsystems; reactions are grouped by the subsystem or pathway that their identifiers have in BiGG, VMH, KEGG or MetaCyc, so a group may be only a fragment of its pathway.

152. D-galactose transport in via proton symport (periplasm)
   D-Galactose [periplasm] + H+ [periplasm] -> D-Galactose [cytosol] + H+ [cytosol]
   Genes: k141_28_30

153. D-Glucosamine 6-phosphate transport via phosphate antiport (periplasm)
   D-Glucosamine 6-phosphate [periplasm] + 2 Phosphate [cytosol] -> D-Glucosamine 6-phosphate [cytosol] + 2 Phosphate [periplasm]
   Genes: k141_254_22

154. D-gluconate transport via proton symport, reversible (periplasm)
   D-Gluconate [periplasm] + H+ [periplasm] -> D-Gluconate [cytosol] + H+ [cytosol]
   Genes: k141_225_11 or k141_85_73 or k141_85_96

155. D-glucarate transport via proton symport, reversible (periplasm)
   D-Glucarate [periplasm] + H+ [periplasm] -> D-Glucarate [cytosol] + H+ [cytosol]
   Genes: k141_219_29 or k141_277_85 or k141_31_8 or k141_90_11

156. D-glucuronate transport via proton symport, reversible (periplasm)
   D-Glucuronate [periplasm] + H+ [periplasm] -> D-Glucuronate [cytosol] + H+ [cytosol]
   Genes: k141_230_11 or k141_239_5 or (k141_28_15 and k141_28_17)

157. D-glucose transport via ABC system (periplasm), EC 3.6.3.17
   ATP [cytosol] + D-Glucose [periplasm] + H2O [cytosol] -> ADP [cytosol] + D-Glucose [cytosol] + H+ [cytosol] + Phosphate [cytosol]
   Genes: (k141_85_108 and k141_85_109) or (k141_213_15 and k141_213_16 and k141_213_17)

158. D-glucose transport in via proton symport (periplasm)
   D-Glucose [periplasm] + H+ [periplasm] -> D-Glucose [cytosol] + H+ [cytosol]
   Genes: k141_255_40 or k141_28_30

159. L-glutamine transport via ABC system (periplasm), EC 3.6.3.21
   ATP [cytosol] + L-Glutamine [periplasm] + H2O [cytosol] -> ADP [cytosol] + L-Glutamine [cytosol] + H+ [cytosol] + Phosphate [cytosol]
   Genes: (k141_270_14 and k141_27_1) or (k141_280_71 and k141_280_72 and k141_280_73)

160. L-glutamate transport via ABC system (periplasm), EC 3.6.3.21
   ATP [cytosol] + L-Glutamate [periplasm] + H2O [cytosol] -> ADP [cytosol] + L-Glutamate [cytosol] + H+ [cytosol] + Phosphate [cytosol]
   Genes: (k141_238_16 and k141_238_17 and k141_238_18 and k141_238_19) or (k141_27_1 and k141_27_2 and k141_27_3 and k141_27_4)

161. 4-aminobutyrate/glutamate antiport (periplasm)
   4-Aminobutanoate [cytosol] + L-Glutamate [periplasm] <-> 4-Aminobutanoate [periplasm] + L-Glutamate [cytosol]
   Genes: k141_91_2

162. 4-aminobutyrate transport in via proton symport (periplasm)
   4-Aminobutanoate [periplasm] + H+ [periplasm] -> 4-Aminobutanoate [cytosol] + H+ [cytosol]
   Genes: k141_47_6

163. L-glutamate transport via proton symport, reversible (periplasm)
   L-Glutamate [periplasm] + H+ [periplasm] -> L-Glutamate [cytosol] + H+ [cytosol]
   Genes: k141_28_15 or k141_37_127

164. Na+/glutamate symport (periplasm)
   L-Glutamate [periplasm] + Sodium [periplasm] -> L-Glutamate [cytosol] + Sodium [cytosol]
   Genes: k141_116_12 or k141_28_15

165. Glyceraldehyde facilitated diffusion (periplasm)
   D-Glyceraldehyde [periplasm] <-> D-Glyceraldehyde [cytosol]
   Genes: k141_230_29

166. Glycine betaine transport via ABC system (periplasm)
   ATP [cytosol] + Glycine betaine [periplasm] + H2O [cytosol] -> ADP [cytosol] + Glycine betaine [cytosol] + H+ [cytosol] + Phosphate [cytosol]
   Genes: (k141_47_22 and k141_47_23) or (k141_89_10 and k141_89_11) or (k141_47_22 and k141_47_23 and k141_47_24) or (k141_89_10 and k141_89_11 and k141_89_9) or (k141_89_10 and k141_89_11 and k141_89_8 and k141_89_9)

167. Glycine betaine transport via proton symport (periplasm)
   Glycine betaine [periplasm] + H+ [periplasm] -> Glycine betaine [cytosol] + H+ [cytosol]
   Genes: k141_133_108 or k141_37_90

168. Betaine transport  sodium symport
   Glycine betaine [periplasm] + Sodium [periplasm] -> Glycine betaine [cytosol] + Sodium [cytosol]
   Genes: k141_200_2

169. Sn-Glycerol 2-phosphate transport via ABC system (periplasm)
   ATP [cytosol] + Glycerol 2-phosphate [periplasm] + H2O [cytosol] -> ADP [cytosol] + Glycerol 2-phosphate [cytosol] + H+ [cytosol] + Phosphate [cytosol]
   Genes: k141_85_108 and k141_85_109 and k141_85_110 and k141_85_111

170. Sn-Glycerol 3-phosphate transport via ABC system (periplasm), EC 3.6.3.20
   ATP [cytosol] + Glycerol 3-phosphate [periplasm] + H2O [cytosol] -> ADP [cytosol] + Glycerol 3-phosphate [cytosol] + H+ [cytosol] + Phosphate [cytosol]
   Genes: k141_85_108 and k141_85_109 and k141_85_110 and k141_85_111

171. Glycerol-3-phosphate : phosphate antiporter (periplasm)
   Glycerol 3-phosphate [periplasm] + Phosphate [cytosol] -> Glycerol 3-phosphate [cytosol] + Phosphate [periplasm]
   Genes: k141_277_92

172. D-glycerate transport via proton symport, reversible (periplasm)
   (R)-Glycerate [periplasm] + H+ [periplasm] -> (R)-Glycerate [cytosol] + H+ [cytosol]
   Genes: k141_219_29 or k141_90_11

173. Glycolate transport via proton symport, reversible (periplasm)
   Glycolate [periplasm] + H+ [periplasm] -> Glycolate [cytosol] + H+ [cytosol]
   Genes: k141_106_41 or k141_116_60

174. Glycolate transport via sodium symport (periplasm)
   Glycolate [periplasm] + Sodium [periplasm] -> Glycolate [cytosol] + Sodium [cytosol]
   Genes: k141_37_137

175. Glycerol transport via channel (periplasm)
   Glycerol [cytosol] <-> Glycerol [periplasm]
   Genes: k141_230_29 (can also be spontaneous)

176. Guanine transport in via proton symport (periplasm)
   Guanine [periplasm] + H+ [periplasm] -> Guanine [cytosol] + H+ [cytosol]
   Genes: k141_116_11 or k141_212_33

177. Guanine transport via diffusion (periplasm)
   Guanine [periplasm] <-> Guanine [cytosol]
   Genes: k141_116_11 or k141_68_1

178. H2O transport via diffusion (periplasm)
   H2O [periplasm] <-> H2O [cytosol]
   Genes: k141_227_1 (can also be spontaneous)

179. Hydrogen transport diffusion (periplasm)
   Hydrogen [periplasm] <-> Hydrogen [cytosol]
   Genes: (k141_251_153 and k141_277_50) (can also be spontaneous)

180. S 3 Hydroxyacetylthio acid transport diffusion C40   periplasm
   3 Hydroxy 4 acetylthiobutanoic acid [periplasm] <-> 3 Hydroxy 4 acetylthiobutanoic acid [cytosol]

181. 3-hydroxycinnamic acid transport via proton symport, reversible (periplasm)
   3-hydroxycinnamic acid [periplasm] + H+ [periplasm] -> 3-hydroxycinnamic acid [cytosol] + H+ [cytosol]
   Genes: k141_224_12

182. Hexanoate transport via proton symport, reversible (periplasm)
   H+ [periplasm] + Hexanoate (n-C6:0) [periplasm] -> H+ [cytosol] + Hexanoate (n-C6:0) [cytosol]
   Genes: k141_123_34

183. Mercury  Hg2  transport via diffusion  periplasm to cytoplasm
   Mercury charged 2 [periplasm] -> Mercury charged 2 [cytosol]

184. L-histidine transport via ABC system (periplasm), EC 3.6.3.21
   ATP [cytosol] + H2O [cytosol] + L-Histidine [periplasm] -> ADP [cytosol] + H+ [cytosol] + L-Histidine [cytosol] + Phosphate [cytosol]
   Genes: (k141_85_113 and k141_85_114 and k141_85_115) or (k141_277_22 and k141_277_23 and k141_277_24 and k141_277_25) or (k141_27_1 and k141_27_2 and k141_27_3 and k141_27_4)

185. L-histidine reversible transport via proton symport (periplasm)
   H+ [periplasm] + L-Histidine [periplasm] -> H+ [cytosol] + L-Histidine [cytosol]
   Genes: k141_295_2 or k141_85_132

186. L-homoserineserine efflux via proton symport
   H+ [periplasm] + L-Homoserine [cytosol] -> H+ [cytosol] + L-Homoserine [periplasm]
   Genes: k141_280_69 or k141_99_56

187. 3-(3-hydroxyphenyl)propionate transport via proton symport, reversible (periplasm)
   3-(3-hydroxy-phenyl)propionate [periplasm] + H+ [periplasm] -> 3-(3-hydroxy-phenyl)propionate [cytosol] + H+ [cytosol]
   Genes: k141_224_12

188. Hypoxanthine transport in via proton symport (periplasm)
   H+ [periplasm] + Hypoxanthine [periplasm] -> H+ [cytosol] + Hypoxanthine [cytosol]
   Genes: k141_212_33

189. Hypoxanthine transport (periplasm)
   Hypoxanthine [periplasm] <-> Hypoxanthine [cytosol]
   Genes: k141_68_1

190. Citrate transport via sodium symport  periplasm
   Isocitrate [periplasm] + Sodium [periplasm] -> Isocitrate [cytosol] + Sodium [cytosol]
   Genes: k141_99_73

191. Isocitrate transport in via proton symport
   H+ [periplasm] + Isocitrate [periplasm] -> H+ [cytosol] + Isocitrate [cytosol]
   Genes: k141_17_11

192. Isocitrate transport periplasm
   Isocitrate [periplasm] -> Isocitrate [cytosol]
   Genes: k141_99_73

193. L-idonate transport via proton symport, reversible (periplasm), EC 3.6.3
   H+ [periplasm] + L-Idonate [periplasm] -> H+ [cytosol] + L-Idonate [cytosol]
   Genes: k141_85_73

194. Indole transport via proton symport, irreversible (periplasm)
   H+ [periplasm] + Indole [periplasm] -> H+ [cytosol] + Indole [cytosol]
   Genes: k141_19_17 or (k141_127_19 and k141_19_17) or (k141_130_2 and k141_19_18) or (k141_130_2 and k141_98_41) or (k141_130_1 and k141_130_2 and k141_98_41)

195. Indole transport via proton symport, reversible (periplasm)
   H+ [periplasm] + Indole [periplasm] -> H+ [cytosol] + Indole [cytosol]
   Genes: k141_279_60

196. Na+/myo-inositol symporter (periplasm)
   Myo-Inositol [periplasm] + Sodium [periplasm] -> Myo-Inositol [cytosol] + Sodium [cytosol]
   Genes: k141_254_6

197. Isethionate transport via ABC system (periplasm)
   ATP [cytosol] + H2O [cytosol] + Isethionic acid [periplasm] -> ADP [cytosol] + H+ [cytosol] + Isethionic acid [cytosol] + Phosphate [cytosol]
   Genes: k141_20_28 or k141_224_21 or (k141_20_25 and k141_20_28) or (k141_20_26 and k141_224_21) or (k141_20_25 and k141_20_26 and k141_20_28) or (k141_224_20 and k141_224_21 and k141_224_22)

198. L-alanyl-D-glutamate transport in via proton symport (periplasm)
   L-alanine-D-glutamate [periplasm] + H+ [periplasm] -> L-alanine-D-glutamate [cytosol] + H+ [cytosol]
   Genes: k141_238_54 or k141_258_61 or k141_37_70 or k141_85_161

199. L-alanyl-L-glutamate transport in via proton symport (periplasm)
   L-alanine-L-glutamate [periplasm] + H+ [periplasm] -> L-alanine-L-glutamate [cytosol] + H+ [cytosol]
   Genes: k141_238_54 or k141_258_61 or k141_37_70 or k141_85_161

200. Lipoate transport via proton symport (periplasm)
   H+ [periplasm] + Lipoate [periplasm] -> H+ [cytosol] + Lipoate [cytosol]

201. L-Lyxose transport via proton symport (periplasm)
   H+ [periplasm] + L-Lyxose [periplasm] -> H+ [cytosol] + L-Lyxose [cytosol]
   Genes: k141_230_8

202. L-lactate reversible transport via proton symport (periplasm)
   H+ [periplasm] + L-Lactate [periplasm] -> H+ [cytosol] + L-Lactate [cytosol]
   Genes: k141_106_41 or k141_116_60

203. D-Malate transport via proton symport (2 H) (periplasm)
   2 H+ [periplasm] + D-Malate [periplasm] -> 2 H+ [cytosol] + D-Malate [cytosol]
   Genes: k141_293_8

204. Maltohexaose transport via ABC system (periplasm)
   ATP [cytosol] + H2O [cytosol] + Maltohexaose [periplasm] -> ADP [cytosol] + H+ [cytosol] + Maltohexaose [cytosol] + Phosphate [cytosol]
   Genes: k141_253_10 and k141_253_11 and k141_253_8 and k141_253_9

205. Maltopentaose transport via ABC system (periplasm)
   ATP [cytosol] + H2O [cytosol] + Maltopentaose [periplasm] -> ADP [cytosol] + H+ [cytosol] + Maltopentaose [cytosol] + Phosphate [cytosol]
   Genes: k141_253_10 and k141_253_11 and k141_253_8 and k141_253_9

206. Maltotriose transport via ABC system (periplasm), EC 3.6.3
   ATP [cytosol] + H2O [cytosol] + Maltotriose [periplasm] -> ADP [cytosol] + H+ [cytosol] + Maltotriose [cytosol] + Phosphate [cytosol]
   Genes: k141_253_10 and k141_253_11 and k141_253_8 and k141_253_9

207. Maltotetraose transport via ABC system (periplasm), EC 3.6.3
   ATP [cytosol] + H2O [cytosol] + Maltotetraose [periplasm] -> ADP [cytosol] + H+ [cytosol] + Maltotetraose [cytosol] + Phosphate [cytosol]
   Genes: k141_253_10 and k141_253_11 and k141_253_8 and k141_253_9

208. Maltose transport via ABC system (periplasm), EC 3.6.3.19
   ATP [cytosol] + H2O [cytosol] + Maltose [periplasm] -> ADP [cytosol] + H+ [cytosol] + Maltose [cytosol] + Phosphate [cytosol]
   Genes: k141_253_10 and k141_253_11 and k141_253_8 and k141_253_9

209. Malate transport via proton symport (2 H) (periplasm)
   2 H+ [periplasm] + L-Malate [periplasm] -> 2 H+ [cytosol] + L-Malate [cytosol]
   Genes: k141_293_8

210. Malate transport via proton symport (3 H) (periplasm)
   3 H+ [periplasm] + L-Malate [periplasm] -> 3 H+ [cytosol] + L-Malate [cytosol]
   Genes: k141_37_63 or k141_37_78

211. Mannose-6-phosphate transport via phosphate antiport (periplasm)
   D-Mannose 6-phosphate [periplasm] + 2 Phosphate [cytosol] -> D-Mannose 6-phosphate [cytosol] + 2 Phosphate [periplasm]
   Genes: k141_254_22

212. Methanol reversible transport via diffusion (periplasm)
   Methanol [periplasm] <-> Methanol [cytosol]
   Genes: none (spontaneous)

213. D-methionine transport via ABC system (periplasm)
   ATP [cytosol] + H2O [cytosol] + D-Methionine [periplasm] -> ADP [cytosol] + H+ [cytosol] + D-Methionine [cytosol] + Phosphate [cytosol]
   Genes: (k141_9_14 and k141_9_15) or (k141_9_13 and k141_9_14 and k141_9_15)

214. 1-O-methyl-Beta-D-glucuronate transport via proton symport (periplasm)
   H+ [periplasm] + 1-O-methyl-Beta-D-glucuronate [periplasm] -> H+ [cytosol] + 1-O-methyl-Beta-D-glucuronate [cytosol]
   Genes: k141_258_81

215. L-methionine S-oxide transport via ABC system (periplasm)
   ATP [cytosol] + H2O [cytosol] + L-Methionine Sulfoxide [periplasm] -> ADP [cytosol] + H+ [cytosol] + L-Methionine Sulfoxide [cytosol] + Phosphate [cytosol]

216. L-methionine R-oxide transport via ABC system (periplasm)
   ATP [cytosol] + H2O [cytosol] + L-methionine-R-sulfoxide [periplasm] -> ADP [cytosol] + H+ [cytosol] + L-methionine-R-sulfoxide [cytosol] + Phosphate [cytosol]

217. Magnesium transport in via proton symport (periplasm)
   H+ [periplasm] + Magnesium [periplasm] -> H+ [cytosol] + Magnesium [cytosol]
   Genes: k141_99_50

218. S-methylmethionine permease (periplasm)
   H+ [periplasm] + S-Methyl-L-methionine [periplasm] -> H+ [cytosol] + S-Methyl-L-methionine [cytosol]
   Genes: k141_213_24

219. Methanesulfonate transport via ABC system (periplasm)
   ATP [cytosol] + H2O [cytosol] + Methanesulfonate [periplasm] -> ADP [cytosol] + H+ [cytosol] + Methanesulfonate [cytosol] + Phosphate [cytosol]
   Genes: k141_20_28 or k141_224_21 or (k141_20_25 and k141_20_28) or (k141_20_26 and k141_224_21) or (k141_20_25 and k141_20_26 and k141_20_28) or (k141_224_20 and k141_224_21 and k141_224_22)

220. Passive diffusion
   M-Xylene [periplasm] <-> M-Xylene [cytosol]

221. Nicotinic acid transport via proton symport  periplasm
   H+ [periplasm] + Nicotinate [periplasm] -> H+ [cytosol] + Nicotinate [cytosol]
   Genes: k141_277_85

222. Ammonia transport out via proton antiport
   H+ [periplasm] + Ammonium [cytosol] -> H+ [cytosol] + Ammonium [periplasm]
   Genes: k141_23_25

223. NMN permease (periplasm)
   NMN [periplasm] -> NMN [cytosol]
   Genes: k141_280_131

224. Nitrate transport via ABC system (periplasm), EC 3.6.3.26
   ATP [cytosol] + H2O [cytosol] + Nitrate [periplasm] -> ADP [cytosol] + H+ [cytosol] + Nitrate [cytosol] + Phosphate [cytosol]
   Genes: k141_20_25 or (k141_20_26 and k141_224_21) or (k141_224_21 and k141_224_22)

225. Nitrate transport in via proton symport (periplasm)
   H+ [periplasm] + Nitrate [periplasm] -> H+ [cytosol] + Nitrate [cytosol]
   Genes: k141_117_5

226. Oxaloacetate transport via proton symport 2 H  periplasm
   2 H+ [periplasm] + Oxaloacetate [periplasm] -> 2 H+ [cytosol] + Oxaloacetate [cytosol]
   Genes: k141_293_8

227. Orotate transport via proton symport (2 H) (periplasm)
   2 H+ [periplasm] + Orotate [periplasm] -> 2 H+ [cytosol] + Orotate [cytosol]
   Genes: k141_293_8

228. Phosphatidate transport via ABC system (n-C12:0, periplasm)
   ATP [cytosol] + H2O [cytosol] + 1,2-didodecanoyl-sn-glycerol 3-phosphate [cytosol] -> ADP [cytosol] + H+ [cytosol] + 1,2-didodecanoyl-sn-glycerol 3-phosphate [periplasm] + Phosphate [cytosol]
   Genes: k141_20_6

229. Phosphatidate transport via ABC system (n-C14:0, periplasm)
   ATP [cytosol] + H2O [cytosol] + 1,2-ditetradecanoyl-sn-glycerol 3-phosphate [cytosol] -> ADP [cytosol] + H+ [cytosol] + 1,2-ditetradecanoyl-sn-glycerol 3-phosphate [periplasm] + Phosphate [cytosol]
   Genes: k141_20_6

230. Phosphatidate transport via ABC system (n-C14:1, periplasm)
   ATP [cytosol] + H2O [cytosol] + 1,2-ditetradec-7-enoyl-sn-glycerol 3-phosphate [cytosol] -> ADP [cytosol] + H+ [cytosol] + 1,2-ditetradec-7-enoyl-sn-glycerol 3-phosphate [periplasm] + Phosphate [cytosol]
   Genes: k141_20_6

231. Phosphatidate transport via ABC system (n-C16:0, periplasm)
   ATP [cytosol] + H2O [cytosol] + 1,2-dihexadecanoyl-sn-glycerol 3-phosphate [cytosol] -> ADP [cytosol] + H+ [cytosol] + 1,2-dihexadecanoyl-sn-glycerol 3-phosphate [periplasm] + Phosphate [cytosol]
   Genes: k141_20_6

232. Phosphatidate transport via ABC system (n-C16:1, periplasm)
   ATP [cytosol] + H2O [cytosol] + 1,2-dihexadec-9-enoyl-sn-glycerol 3-phosphate [cytosol] -> ADP [cytosol] + H+ [cytosol] + 1,2-dihexadec-9-enoyl-sn-glycerol 3-phosphate [periplasm] + Phosphate [cytosol]
   Genes: k141_20_6

233. Phosphatidate transport via ABC system (n-C18:0, periplasm)
   ATP [cytosol] + H2O [cytosol] + 1,2-dioctadecanoyl-sn-glycerol 3-phosphate [cytosol] -> ADP [cytosol] + H+ [cytosol] + 1,2-dioctadecanoyl-sn-glycerol 3-phosphate [periplasm] + Phosphate [cytosol]
   Genes: k141_20_6

234. Phosphatidate transport via ABC system (n-C18:1, periplasm)
   ATP [cytosol] + H2O [cytosol] + 1,2-dioctadec-11-enoyl-sn-glycerol 3-phosphate [cytosol] -> ADP [cytosol] + H+ [cytosol] + 1,2-dioctadec-11-enoyl-sn-glycerol 3-phosphate [periplasm] + Phosphate [cytosol]
   Genes: k141_20_6

235. Phenylacetic acid transport via sodium symport MSF
   Sodium [periplasm] + Phenylacetic acid [periplasm] <-> Sodium [cytosol] + Phenylacetic acid [cytosol]
   Genes: k141_37_137

236. Phosphatidylethanolamine transport via ABC system (n-C12:0, periplasm)
   ATP [cytosol] + H2O [cytosol] + Phosphatidylethanolamine (didodecanoyl, n-C12:0) [cytosol] -> ADP [cytosol] + H+ [cytosol] + Phosphatidylethanolamine (didodecanoyl, n-C12:0) [periplasm] + Phosphate [cytosol]
   Genes: k141_20_6

237. Phosphatidylethanolamine transport via ABC system (n-C14:0, periplasm)
   ATP [cytosol] + H2O [cytosol] + Phosphatidylethanolamine (ditetradecanoyl, n-C14:0) [cytosol] -> ADP [cytosol] + H+ [cytosol] + Phosphatidylethanolamine (ditetradecanoyl, n-C14:0) [periplasm] + Phosphate [cytosol]
   Genes: k141_20_6

238. Phosphatidylethanolamine transport via ABC system (n-C14:1, periplasm)
   ATP [cytosol] + H2O [cytosol] + Phosphatidylethanolamine (ditetradec-7-enoyl, n-C14:1) [cytosol] -> ADP [cytosol] + H+ [cytosol] + Phosphatidylethanolamine (ditetradec-7-enoyl, n-C14:1) [periplasm] + Phosphate [cytosol]
   Genes: k141_20_6

239. Phosphatidylethanolamine transport via ABC system (n-C16:0, periplasm)
   ATP [cytosol] + H2O [cytosol] + Phosphatidylethanolamine (dihexadecanoyl, n-C16:0) [cytosol] -> ADP [cytosol] + H+ [cytosol] + Phosphatidylethanolamine (dihexadecanoyl, n-C16:0) [periplasm] + Phosphate [cytosol]
   Genes: k141_20_6

240. Phosphatidylethanolamine transport via ABC system (n-C16:1, periplasm)
   ATP [cytosol] + H2O [cytosol] + Phosphatidylethanolamine (dihexadec-9enoyl, n-C16:1) [cytosol] -> ADP [cytosol] + H+ [cytosol] + Phosphatidylethanolamine (dihexadec-9enoyl, n-C16:1) [periplasm] + Phosphate [cytosol]
   Genes: k141_20_6

241. Phosphatidylethanolamine transport via ABC system (n-C18:0, periplasm)
   ATP [cytosol] + H2O [cytosol] + Phosphatidylethanolamine (dioctadecanoyl, n-C18:0) [cytosol] -> ADP [cytosol] + H+ [cytosol] + Phosphatidylethanolamine (dioctadecanoyl, n-C18:0) [periplasm] + Phosphate [cytosol]
   Genes: k141_20_6

242. Phosphatidylethanolamine transport via ABC system (n-C18:1, periplasm)
   ATP [cytosol] + H2O [cytosol] + Phosphatidylethanolamine (dioctadec-11-enoyl, n-C18:1) [cytosol] -> ADP [cytosol] + H+ [cytosol] + Phosphatidylethanolamine (dioctadec-11-enoyl, n-C18:1) [periplasm] + Phosphate [cytosol]
   Genes: k141_20_6

243. Phosphoenolpyruvate phosphate antiporter periplasm
   Phosphoenolpyruvate [periplasm] + Phosphate [cytosol] -> Phosphoenolpyruvate [cytosol] + Phosphate [periplasm]
   Genes: k141_277_92

244. N-Acetyl-D-glucosamine transport via PEP:Pyr PTS  (periplasm)
   N-Acetyl-D-glucosamine [periplasm] + Phosphoenolpyruvate [cytosol] -> N-Acetyl-D-glucosamine 6-phosphate [cytosol] + Pyruvate [cytosol]
   Genes: (k141_238_33 and k141_288_13) or (k141_238_33 and k141_288_13 and k141_288_14) or (k141_251_43 and k141_288_13 and k141_288_15) or (k141_251_43 and k141_288_13 and k141_288_14 and k141_288_15)

245. N-acetyl-D-mannosamine transport via PTS  (periplasm)
   N-Acetyl-D-mannosamine [periplasm] + Phosphoenolpyruvate [cytosol] -> N-Acetyl-D-mannosamine 6-phosphate [cytosol] + Pyruvate [cytosol]
   Genes: (k141_133_125 and k141_133_126 and k141_133_127 and k141_288_13) or (k141_133_125 and k141_133_126 and k141_133_127 and k141_288_13 and k141_288_14)

246. N-acetylmuramate transport via PEP:Pyr PTS (periplasm)
   N-Acetylmuramate [periplasm] + Phosphoenolpyruvate [cytosol] -> N-acetylmuramate 6-phosphate [cytosol] + Pyruvate [cytosol]
   Genes: (k141_288_13 and k141_288_14 and k141_288_15) or (k141_288_13 and k141_288_14 and k141_288_15 and k141_288_26)

247. Arbutin transport via PEP:Pyr PTS (periplasm)
   Arbutin [periplasm] + Phosphoenolpyruvate [cytosol] -> Arbutin 6-phosphate [cytosol] + Pyruvate [cytosol]
   Genes: (k141_288_13 and k141_288_14 and k141_47_55) or (k141_288_13 and k141_288_14 and k141_47_56)

248. L-ascorbate transport via PEP:Pyr PTS (periplasm)
   L-Ascorbate [periplasm] + Phosphoenolpyruvate [cytosol] -> L-ascorbate-6-phosphate [cytosol] + Pyruvate [cytosol]
   Genes: (k141_288_13 and k141_288_14 and k141_37_10 and k141_37_9) or (k141_288_13 and k141_288_14 and k141_37_10 and k141_37_11 and k141_37_9)

249. Cellobiose transport via PEPPyr PTS
   Cellobiose [extracellular space] + Phosphoenolpyruvate [cytosol] -> 6-Phospho-beta-D-glucosyl-(1,4)-D-glucose [cytosol] + Pyruvate [cytosol]
   Genes: k141_288_14 or (k141_133_45 and k141_288_14) or (k141_133_44 and k141_133_46 and k141_288_14) or (k141_288_13 and k141_288_14 and k141_47_55) or (k141_133_44 and k141_133_45 and k141_133_46 and k141_288_14) or (k141_133_44 and k141_133_45 and k141_288_14 and k141_34_48) or (k141_133_45 and k141_133_46 and k141_288_14 and k141_34_46) or (k141_133_44 and k141_133_45 and k141_133_46 and k141_288_13 and k141_288_14)

250. Chitobiose transport via PEP:Pyr PTS (periplasm)
   N,N'-diacetylchitobiose [periplasm] + Phosphoenolpyruvate [cytosol] -> Diacetylchitobiose-6-phosphate [cytosol] + Pyruvate [cytosol]
   Genes: k141_288_14 or (k141_133_44 and k141_133_45 and k141_133_46 and k141_288_13 and k141_288_14)

251. Fructose transport via PEP:Pyr PTS (f6p generating) (periplasm)
   D-Fructose [periplasm] + Phosphoenolpyruvate [cytosol] -> D-Fructose 6-phosphate [cytosol] + Pyruvate [cytosol]
   Genes: (k141_133_125 and k141_133_126 and k141_133_127 and k141_288_13) or (k141_133_125 and k141_133_126 and k141_133_127 and k141_288_13 and k141_288_14)

252. D-fructose transport via PEP:Pyr PTS (periplasm)
   D-Fructose [periplasm] + Phosphoenolpyruvate [cytosol] -> D-Fructose 1-phosphate [cytosol] + Pyruvate [cytosol]
   Genes: (k141_170_23 and k141_288_14) or (k141_170_21 and k141_170_23 and k141_288_13) or (k141_170_21 and k141_170_23 and k141_288_13 and k141_288_14)

253. Galactitol transport via PEP:Pyr PTS (periplasm)
   Galactitol [periplasm] + Phosphoenolpyruvate [cytosol] -> Galactitol 1-phosphate [cytosol] + Pyruvate [cytosol]
   Genes: (k141_136_1 and k141_215_1 and k141_288_13 and k141_288_14) or (k141_136_1 and k141_215_1 and k141_215_2 and k141_288_13 and k141_288_14)

254. D-glucosamine transport via PEP:Pyr PTS (periplasm)
   D-Glucosamine [periplasm] + Phosphoenolpyruvate [cytosol] -> D-Glucosamine 6-phosphate [cytosol] + Pyruvate [cytosol]
   Genes: (k141_133_125 and k141_133_126 and k141_133_127 and k141_288_13) or (k141_133_125 and k141_133_126 and k141_133_127 and k141_288_13 and k141_288_14)

255. D-glucose transport via PEP:Pyr PTS (periplasm)
   D-Glucose [periplasm] + Phosphoenolpyruvate [cytosol] -> D-Glucose 6-phosphate [cytosol] + Pyruvate [cytosol]
   Genes: (k141_288_13 and k141_288_15) or (k141_251_43 and k141_288_13 and k141_288_15) or (k141_288_13 and k141_288_14 and k141_288_15) or (k141_133_125 and k141_133_126 and k141_133_127 and k141_288_13) or (k141_251_43 and k141_288_13 and k141_288_14 and k141_288_15) or (k141_258_75 and k141_288_13 and k141_288_14 and k141_288_15) or (k141_133_125 and k141_133_126 and k141_133_127 and k141_288_13 and k141_288_14)

256. Maltose transport via PEP:Pyr PTS (periplasm)
   Maltose [periplasm] + Phosphoenolpyruvate [cytosol] -> Maltose 6'-phosphate [cytosol] + Pyruvate [cytosol]
   Genes: (k141_288_13 and k141_288_15) or (k141_288_13 and k141_288_14 and k141_288_15) or (k141_258_75 and k141_288_13 and k141_288_14 and k141_288_15)

257. 2-O-alpha-mannosyl-D-glycerate transport via PEP:Pyr PTS (periplasm)
   2(alpha-D-Mannosyl)-D-glycerate [periplasm] + Phosphoenolpyruvate [cytosol] -> 2(alpha-D-Mannosyl-6-phosphate)-D-glycerate [cytosol] + Pyruvate [cytosol]
   Genes: k141_170_23 and k141_288_13 and k141_288_14

258. D-mannose transport via PEP:Pyr PTS (periplasm)
   D-Mannose [periplasm] + Phosphoenolpyruvate [cytosol] -> D-Mannose 6-phosphate [cytosol] + Pyruvate [cytosol]
   Genes: (k141_133_125 and k141_133_126 and k141_133_127 and k141_288_13) or (k141_133_125 and k141_133_126 and k141_133_127 and k141_288_13 and k141_288_14)

259. Mannitol transport via PEP:Pyr PTS (periplasm)
   D-Mannitol [periplasm] + Phosphoenolpyruvate [cytosol] -> D-Mannitol 1-phosphate [cytosol] + Pyruvate [cytosol]
   Genes: (k141_244_5 and k141_288_13) or (k141_244_5 and k141_288_13 and k141_288_14) or (k141_235_15 and k141_235_16 and k141_288_13 and k141_288_14) or (k141_288_13 and k141_288_14 and k141_47_42 and k141_47_43 and k141_47_44)

260. D-sorbitol transport via PEP:Pyr PTS (periplasm)
   Phosphoenolpyruvate [cytosol] + D-Sorbitol [periplasm] -> Pyruvate [cytosol] + D-Sorbitol 6-phosphate [cytosol]
   Genes: k141_288_13 and k141_288_14 and k141_47_42 and k141_47_43 and k141_47_44

261. Sucrose transport via PEP:Pyr  (periplasm)
   Phosphoenolpyruvate [cytosol] + Sucrose [periplasm] -> Pyruvate [cytosol] + Sucrose 6-phosphate [cytosol]
   Genes: k141_216_11 or (k141_288_13 and k141_288_14 and k141_288_15) or (k141_288_13 and k141_288_14 and k141_288_15 and k141_288_26)

262. D Tagatose transport via PEPPyr PTS periplasm
   Phosphoenolpyruvate [cytosol] + D-Tagatose [periplasm] -> Pyruvate [cytosol] + D-Tagatose-1-phosphate [cytosol]
   Genes: k141_170_21 and k141_170_23 and k141_288_14

263. Trehalose transport via PEP:Pyr PTS (periplasm), EC 2.7.1.69
   Phosphoenolpyruvate [cytosol] + Trehalose [periplasm] -> Pyruvate [cytosol] + Alpha,alpha'-Trehalose 6-phosphate [cytosol]
   Genes: k141_254_3 or (k141_216_11 and k141_288_13 and k141_288_15) or (k141_288_13 and k141_288_14 and k141_288_15) or (k141_216_11 and k141_288_13 and k141_288_14 and k141_288_15)

264. Phosphatidylglycerol transport via ABC system (n-C12:0, periplasm)
   ATP [cytosol] + H2O [cytosol] + Phosphatidylglycerol (didodecanoyl, n-C12:0) [cytosol] -> ADP [cytosol] + H+ [cytosol] + Phosphatidylglycerol (didodecanoyl, n-C12:0) [periplasm] + Phosphate [cytosol]
   Genes: k141_20_6

265. Phosphatidylglycerol transport via ABC system (n-C14:0, periplasm)
   ATP [cytosol] + H2O [cytosol] + Phosphatidylglycerol (ditetradecanoyl, n-C14:0) [cytosol] -> ADP [cytosol] + H+ [cytosol] + Phosphatidylglycerol (ditetradecanoyl, n-C14:0) [periplasm] + Phosphate [cytosol]
   Genes: k141_20_6

266. Phosphatidylglycerol transport via ABC system (n-C14:1, periplasm)
   ATP [cytosol] + H2O [cytosol] + Phosphatidylglycerol (ditetradec-7-enoyl, n-C14:1) [cytosol] -> ADP [cytosol] + H+ [cytosol] + Phosphatidylglycerol (ditetradec-7-enoyl, n-C14:1) [periplasm] + Phosphate [cytosol]
   Genes: k141_20_6

267. Phosphatidylglycerol transport via ABC system (n-C16:0, periplasm)
   ATP [cytosol] + H2O [cytosol] + Phosphatidylglycerol (dihexadecanoyl, n-C16:0) [cytosol] -> ADP [cytosol] + H+ [cytosol] + Phosphatidylglycerol (dihexadecanoyl, n-C16:0) [periplasm] + Phosphate [cytosol]
   Genes: k141_20_6

268. Phosphatidylglycerol transport via ABC system (n-C16:1, periplasm)
   ATP [cytosol] + H2O [cytosol] + Phosphatidylglycerol (dihexadec-9-enoyl, n-C16:1) [cytosol] -> ADP [cytosol] + H+ [cytosol] + Phosphatidylglycerol (dihexadec-9-enoyl, n-C16:1) [periplasm] + Phosphate [cytosol]
   Genes: k141_20_6

269. Phosphatidylglycerol transport via ABC system (n-C18:0, periplasm)
   ATP [cytosol] + H2O [cytosol] + Phosphatidylglycerol (dioctadecanoyl, n-C18:0) [cytosol] -> ADP [cytosol] + H+ [cytosol] + Phosphatidylglycerol (dioctadecanoyl, n-C18:0) [periplasm] + Phosphate [cytosol]
   Genes: k141_20_6

270. Phosphatidylglycerol transport via ABC system (n-C18:1, periplasm)
   ATP [cytosol] + H2O [cytosol] + Phosphatidylglycerol (dioctadec-11-enoyl, n-C18:1) [cytosol] -> ADP [cytosol] + H+ [cytosol] + Phosphatidylglycerol (dioctadec-11-enoyl, n-C18:1) [periplasm] + Phosphate [cytosol]
   Genes: k141_20_6

271. Phosphatidylglycerophosphate transport via ABC system (n-C12:0, periplasm)
   ATP [cytosol] + H2O [cytosol] + Phosphatidylglycerophosphate (didodecanoyl, n-C12:0) [cytosol] -> ADP [cytosol] + H+ [cytosol] + Phosphatidylglycerophosphate (didodecanoyl, n-C12:0) [periplasm] + Phosphate [cytosol]
   Genes: k141_20_6

272. Phosphatidylglycerophosphate transport via ABC system (n-C14:0, periplasm)
   ATP [cytosol] + H2O [cytosol] + Phosphatidylglycerophosphate (ditetradecanoyl, n-C14:0) [cytosol] -> ADP [cytosol] + H+ [cytosol] + Phosphatidylglycerophosphate (ditetradecanoyl, n-C14:0) [periplasm] + Phosphate [cytosol]
   Genes: k141_20_6